Alanine, aspartate and glutamate metabolism - Klebsiella sp. MPUS7
KEGG pathway klp00250
Organism: Klebsiella sp. MPUS7 (Prokaryotes > Bacteria > Enterobacteria > Klebsiella)
Projected from a reference pathway through KEGG orthologs, so not all of it need apply to this organism.
Only part of this genome's gene assignments is listed here.
Class: Metabolism > Amino acid metabolism

Reactions
- L-Glutamate <=> Ammonia + 2-Oxoglutarate. L-Glutamate + NADP+ + H2O <=> 2-Oxoglutarate + Ammonia + NADPH + H+ (R00248, EC 1.4.1.13). Catalysed by glutamate synthase (NADPH) large chain: gltB (GUC22_02590).
- L-Glutamine + 2-Oxoglutarate => L-Glutamate. 2 L-Glutamate + NADP+ <=> L-Glutamine + 2-Oxoglutarate + NADPH + H+ (R00114, EC 1.4.1.13). Catalysed by glutamate synthase (NADPH) large chain: gltB.
- L-Glutamine => Ammonia + L-Glutamate. L-Glutamine + H2O <=> L-Glutamate + Ammonia (R00256, EC 3.5.1.2, 6.3.5.5). Catalysed by glutaminase: glsB (GUC22_12330), glsA (GUC22_18825); carbamoyl-phosphate synthase large subunit: carB (GUC22_22840); carbamoyl-phosphate synthase small subunit: carA (GUC22_22845).
- L-Glutamine => Carbamoyl phosphate. 2 ATP + L-Glutamine + HCO3- + H2O <=> 2 ADP + Orthophosphate + L-Glutamate + Carbamoyl phosphate (R00575, EC 6.3.5.5). Catalysed by carbamoyl-phosphate synthase large subunit: carB; carbamoyl-phosphate synthase small subunit: carA.
- L-Glutamine => D-Glucosamine 6-phosphate. L-Glutamine + D-Fructose 6-phosphate <=> L-Glutamate + D-Glucosamine 6-phosphate (R00768, EC 2.6.1.16). Catalysed by glutamine---fructose-6-phosphate transaminase (isomerizing): glmS (GUC22_27100).
- L-Glutamine => 5-Phosphoribosylamine. 5-Phosphoribosylamine + Diphosphate + L-Glutamate <=> L-Glutamine + 5-Phospho-alpha-D-ribose 1-diphosphate + H2O (R01072, EC 2.4.2.14). Catalysed by amidophosphoribosyltransferase: purF (GUC22_07275).
- (S)-1-Pyrroline-5-carboxylate <=> L-Glutamate. (S)-1-Pyrroline-5-carboxylate + NAD+ + 2 H2O <=> L-Glutamate + NADH + H+ (R00707, EC 1.2.1.88). Catalysed by RHH-type transcriptional regulator, proline utilization regulon repressor / proline dehydrogenase / delta 1-pyrroline-5-carboxylate dehydrogenase: putA (GUC22_16480).
- (S)-1-Pyrroline-5-carboxylate <=> L-Glutamate. (S)-1-Pyrroline-5-carboxylate + NADP+ + 2 H2O <=> L-Glutamate + NADPH + H+ (R00708, EC 1.2.1.88). Catalysed by RHH-type transcriptional regulator, proline utilization regulon repressor / proline dehydrogenase / delta 1-pyrroline-5-carboxylate dehydrogenase: putA.
- L-Aspartate => Oxaloacetate. L-Aspartate + H2O + Oxygen <=> Oxaloacetate + Ammonia + Hydrogen peroxide (R00357, EC 1.4.3.16). Catalysed by L-aspartate oxidase: nadB (GUC22_06280).
- L-Aspartate => L-Asparagine. ATP + L-Aspartate + Ammonia <=> AMP + Diphosphate + L-Asparagine (R00483, EC 6.3.1.1). Catalysed by aspartate--ammonia ligase: asnA (GUC22_27020).
- L-Asparagine => L-Aspartate. L-Asparagine + H2O <=> L-Aspartate + Ammonia (R00485, EC 3.5.1.1). Catalysed by L-asparaginase / beta-aspartyl-peptidase: iaaA (GUC22_18185).
- L-Aspartate => Fumarate. L-Aspartate <=> Fumarate + Ammonia (R00490, EC 4.3.1.1). Catalysed by aspartate ammonia-lyase: aspA (GUC22_24730).
- L-Aspartate <=> L-Asparagine. ATP + L-Aspartate + L-Glutamine + H2O <=> AMP + Diphosphate + L-Asparagine + L-Glutamate (R00578, EC 6.3.5.4). Catalysed by asparagine synthase (glutamine-hydrolysing): GUC22_19115.
- N6-(1,2-Dicarboxyethyl)-AMP => Fumarate. N6-(1,2-Dicarboxyethyl)-AMP <=> Fumarate + AMP (R01083, EC 4.3.2.2). Catalysed by adenylosuccinate lyase: purB (GUC22_15980).
- L-Aspartate => N-Carbamoyl-L-aspartate. Carbamoyl phosphate + L-Aspartate <=> Orthophosphate + N-Carbamoyl-L-aspartate (R01397, EC 2.1.3.2). Catalysed by aspartate carbamoyltransferase catalytic subunit: pyrB (GUC22_24045); aspartate carbamoyltransferase regulatory subunit: pyrI (GUC22_24050).
- L-Aspartate => N-(L-Arginino)succinate. ATP + L-Citrulline + L-Aspartate <=> AMP + Diphosphate + N-(L-Arginino)succinate (R01954, EC 6.3.4.5). Catalysed by argininosuccinate synthase: argG (GUC22_02780).
- N-(L-Arginino)succinate => Fumarate. N-(L-Arginino)succinate <=> Fumarate + L-Arginine (R01086, EC 4.3.2.1). Catalysed by argininosuccinate lyase: argH (GUC22_26355).
